Model Exported from COBRA Toolbox (emilpaulitz/PCM): Purine metabolism
Organism: an organism or community that the file does not name
56 reactions and 25 genes.

1. 1-(5'-phosphoribosyl)-5-amino-4-(N-succinocarboxamide)-imidazole AMP-lyase (R04559_EXP_1), EC 4.3.2.2
   (2S)-2-[5-amino-1-(5-O-phosphonato-beta-D-ribosyl)imidazole-4-carboxamido]succinate + 1.83415 prot_G00353 => 5-amino-1-(5-phospho-D-ribosyl)imidazole-4-carboxamide + Fumarate  (chloroplast)
   Genes: ATTanz_1_1G41250

2. 1-(5'-phosphoribosyl)-5-amino-4-(N-succinocarboxamide)-imidazole AMP-lyase (R04559_EXP_2), EC 4.3.2.2
   (2S)-2-[5-amino-1-(5-O-phosphonato-beta-D-ribosyl)imidazole-4-carboxamido]succinate + 1.85381 prot_G01018 => 5-amino-1-(5-phospho-D-ribosyl)imidazole-4-carboxamide + Fumarate  (chloroplast)
   Genes: ATTanz_1_4G25880

3. IMP_L-Aspartate ligase (IMPAL_h), EC 6.3.4.4
   Aspartate + Inosine 5-Monophosphate + Guanosine triphosphate + 2.22742 prot_G00774 => Orthophosphate + 2 H+, proton + adenylo-succinate + Guanosine diphosphate  (chloroplast)
   Genes: ATTanz_1_3G53090

4. AMP aminohydrolase (R00181), EC 3.5.4.17, 3.5.4.6
   Adenosine 5-monophosphate + H2O, water + H+, proton + 0.447034 prot_standard => Inosine 5-Monophosphate + Ammonia  (chloroplast)
   Note: Evidence and GPR from Uniprot or BRENDA

5. IMP 1,2-hydrolase (decyclizing) (R01127), EC 3.5.4.10
   H2O, water + Inosine 5-Monophosphate + 1.7511 prot_G00459 => 5-Formamidoimidazole-4-carboxamide ribotide  (chloroplast)
   Genes: ATTanz_1_2G34320

6. IMP 1,2-hydrolase (decyclizing) (reversible) (R01127_REV), EC 3.5.4.10
   5-Formamidoimidazole-4-carboxamide ribotide + 1.7511 prot_G00459 => H2O, water + Inosine 5-Monophosphate  (chloroplast)
   Genes: ATTanz_1_2G34320

7. ATP pyrophosphohydrolase (R00087), EC 3.1.4.1, 3.6.1.8, 3.6.1.9
   H2O, water + Adenosine 5-triphosphate + 0.447034 prot_standard => Adenosine 5-monophosphate + Diphosphate, Pyrophosphate + H+, proton  (chloroplast)

8. ATP:AMP phosphotransferase (R00127), EC 2.7.4.3
   Adenosine 5-monophosphate + Adenosine 5-triphosphate + 0.0174092 prot_G01388 => 2 Adenosine 5-diphosphate  (chloroplast)
   Genes: ATTanz_1_5G36430

9. ATP:AMP phosphotransferase (reversible) (R00127_REV), EC 2.7.4.3
   2 Adenosine 5-diphosphate + 0.0174092 prot_G01388 => Adenosine 5-monophosphate + Adenosine 5-triphosphate  (chloroplast)
   Genes: ATTanz_1_5G36430

10. adenosine 5'-monophosphate phosphohydrolase (R00183), EC 3.1.3.5
   Adenosine 5-monophosphate + H2O, water + 0.447034 prot_standard => Orthophosphate + Adenosine  (chloroplast)
   Note: Evidence and GPR from Uniprot or BRENDA

11. ATP:adenosine 5'-phosphotransferase (R00185), EC 2.7.1.20
   Adenosine 5-triphosphate + Adenosine + 0.447034 prot_standard => Adenosine 5-monophosphate + Adenosine 5-diphosphate + H+, proton  (chloroplast)
   Note: Evidence and GPR from Uniprot or BRENDA

12. AMP:diphosphate phospho-D-ribosyltransferase (R00190), EC 2.4.2.7
   Adenosine 5-monophosphate + Diphosphate, Pyrophosphate + 0.0271564 prot_P31166 => Adenine + 5-Phosphoribosyl 1-pyrophosphate  (chloroplast)
   Genes: At1g27450

13. AMP:diphosphate phospho-D-ribosyltransferase (reversible) (R00190_REV), EC 2.4.2.7
   Adenine + 5-Phosphoribosyl 1-pyrophosphate + 0.785876 prot_P31166 => Adenosine 5-monophosphate + Diphosphate, Pyrophosphate  (chloroplast)
   Genes: At1g27450

14. guanosine-3',5'-bis(diphosphate) 3'-diphosphohydrolase (reversible) (R00336_REV), EC 3.1.7.2
   Diphosphate, Pyrophosphate + H+, proton + Guanosine diphosphate + 0.447034 prot_standard => H2O, water + Guanosine 3',5'-bis(diphosphate)  (chloroplast)
   Note: Evidence and GPR from Uniprot or BRENDA

15. GTP phosphohydrolase (R00335), EC 3.6.1.5, 3.6.5.1, 3.6.5.2, 3.6.5.3
   H2O, water + Guanosine triphosphate + 0.447034 prot_standard => Orthophosphate + H+, proton + Guanosine diphosphate  (chloroplast)
   Note: Imported from aragem model, gpr from Uniprot

16. ATP:GMP phosphotransferase (reversible) (R00332_REV), EC 2.7.4.8
   Adenosine 5-diphosphate + 2 H+, proton + Guanosine diphosphate + 0.126103 prot_Q94JM2 => Adenosine 5-triphosphate + GMP  (chloroplast)
   Genes: At3g06200
   Note: Imported from aragem model, gpr from Uniprot

17. ATP:GDP phosphotransferase (R00330), EC 2.7.4.6
   Adenosine 5-triphosphate + Guanosine diphosphate + 0.00284732 prot_G01281 => Adenosine 5-diphosphate + Guanosine triphosphate  (chloroplast)
   Genes: ATTanz_1_5G62780

18. ATP:IDP phosphotransferase (reversible) (R00722_REV), EC 2.7.4.6
   Adenosine 5-diphosphate + ITP + 0.00284732 prot_G01281 => Adenosine 5-triphosphate + H+, proton + IDP  (chloroplast)
   Genes: ATTanz_1_5G62780

19. ATP:GMP phosphotransferase (R00332), EC 2.7.4.8
   Adenosine 5-triphosphate + GMP + 0.126103 prot_Q94JM2 => Adenosine 5-diphosphate + 2 H+, proton + Guanosine diphosphate  (chloroplast)
   Genes: At3g06200
   Note: Imported from aragem model, gpr from Uniprot

20. 2'-deoxyadenosine 5'-diphosphate:oxidized-thioredoxin 2'-oxidoreductase (R02017), EC 1.17.4.1
   Adenosine 5-diphosphate + Thioredoxin + 0.447034 prot_standard => H2O, water + dADP + Thioredoxin disulfide  (chloroplast)
   Note: Evidence and GPR from Uniprot or BRENDA

21. guanosine-3',5'-bis(diphosphate) 3'-diphosphohydrolase (R00336), EC 3.1.7.2
   H2O, water + Guanosine 3',5'-bis(diphosphate) + 0.447034 prot_standard => Diphosphate, Pyrophosphate + H+, proton + Guanosine diphosphate  (chloroplast)
   Note: Evidence and GPR from Uniprot or BRENDA

22. 5-phosphoribosylamine:diphosphate phospho-alpha-D-ribosyltransferase (glutamate-amidating) (R01072_EXP_1), EC 2.4.2.14
   Diphosphate, Pyrophosphate + Glutamate + 5-phospho-beta-D-ribosylaminium + 0.00688849 prot_G00550 => H2O, water + Glutamine + 5-Phosphoribosyl 1-pyrophosphate  (chloroplast)
   Genes: ATTanz_1_2G16920

23. ADP-ribose ribophosphohydrolase (R01054_EXP_1), EC 3.6.1.13, 3.6.1.21, 3.6.1.53
   H2O, water + ADP-ribose + 71.2824 prot_P93740 => Adenosine 5-monophosphate + 4 H+, proton + D-Ribose 5-phosphate  (chloroplast)
   Genes: At2g42070
   Note: Imported from aragem model, gpr from Uniprot

24. ATP:adenylylsulfate 3'-phosphotransferase (R00509_EXP_1), EC 2.7.1.25
   Adenosine 5-triphosphate + 3 H+, proton + Adenosine 5-phosphosulfate + 0.165483 prot_Q43295 => Adenosine 5-diphosphate + 3'-Phosphoadenylyl sulfate  (chloroplast)
   Genes: At2g14750
   Note: Imported from aragem model, gpr from Uniprot

25. ATP:adenylylsulfate 3'-phosphotransferase (R00509_EXP_2), EC 2.7.1.25
   Adenosine 5-triphosphate + 3 H+, proton + Adenosine 5-phosphosulfate + 0.17765 prot_O49196 => Adenosine 5-diphosphate + 3'-Phosphoadenylyl sulfate  (chloroplast)
   Genes: At4g39940
   Note: Imported from aragem model, gpr from Uniprot

26. ATP:adenylylsulfate 3'-phosphotransferase (R00509_EXP_3), EC 2.7.1.25
   Adenosine 5-triphosphate + 3 H+, proton + Adenosine 5-phosphosulfate + 0.18925 prot_Q84JF0 => Adenosine 5-diphosphate + 3'-Phosphoadenylyl sulfate  (chloroplast)
   Genes: At5g67520
   Note: Imported from aragem model, gpr from Uniprot

27. ATP:IDP phosphotransferase (R00722), EC 2.7.4.6
   Adenosine 5-triphosphate + H+, proton + IDP + 0.00284732 prot_G01281 => Adenosine 5-diphosphate + ITP  (chloroplast)
   Genes: ATTanz_1_5G62780

28. D-Ribose 1,5-phosphomutase (reversible) (R01057_REV), EC 5.4.2.2
   2 H+, proton + D-Ribose 5-phosphate + 0.0474518 prot_Q9SCY0 => alpha-D-Ribose 1-phosphate  (chloroplast)
   Genes: At5g51820

29. D-Ribose 1,5-phosphomutase (R01057), EC 5.4.2.2
   alpha-D-Ribose 1-phosphate + 0.0474518 prot_Q9SCY0 => 2 H+, proton + D-Ribose 5-phosphate  (chloroplast)
   Genes: At5g51820

30. IMP:NAD+ oxidoreductase (R01130), EC 1.1.1.205
   H2O, water + H+, proton + Inosine 5-Monophosphate + NAD+ + 0.447034 prot_standard => NADH + Xanthosine 5'-phosphate  (chloroplast)
   Note: Evidence and GPR from Uniprot or BRENDA

31. IMP:NAD+ oxidoreductase (reversible) (R01130_REV), EC 1.1.1.205
   NADH + Xanthosine 5'-phosphate + 0.447034 prot_standard => H2O, water + H+, proton + Inosine 5-Monophosphate + NAD+  (chloroplast)
   Note: Evidence and GPR from Uniprot or BRENDA

32. ADP-ribose ribophosphohydrolase (R01054_EXP_2), EC 3.6.1.13, 3.6.1.21, 3.6.1.53
   H2O, water + ADP-ribose + 79.2917 prot_Q9SZ63 => Adenosine 5-monophosphate + 4 H+, proton + D-Ribose 5-phosphate  (chloroplast)
   Genes: At4g11980
   Note: Imported from aragem model, gpr from Uniprot

33. ATP:guanosine 5'-phosphotransferase (R01228), EC 2.7.1.73
   Adenosine 5-triphosphate + H+, proton + Guanosine + 0.447034 prot_standard => Adenosine 5-diphosphate + GMP  (chloroplast)
   Note: Evidence and GPR from Uniprot or BRENDA

34. guanosine 5'-monophosphate phosphohydrolase (R01227), EC 3.1.3.5
   H2O, water + GMP + 0.447034 prot_standard => Orthophosphate + 2 H+, proton + Guanosine  (chloroplast)
   Note: Evidence and GPR from Uniprot or BRENDA

35. ATP:dGDP phosphotransferase (R01857_EXP_1), EC 2.7.4.6
   Adenosine 5-triphosphate + H+, proton + dGDP + 0.00342846 prot_O49203 => Adenosine 5-diphosphate + dGTP  (chloroplast)
   Genes: At4g11010

36. ATP:dGDP phosphotransferase (R01857_EXP_2), EC 2.7.4.6
   Adenosine 5-triphosphate + H+, proton + dGDP + 0.00343365 prot_Q8LAH8 => Adenosine 5-diphosphate + dGTP  (chloroplast)
   Genes: At4g23900

37. ATP:dGDP phosphotransferase (R01857_EXP_3), EC 2.7.4.6
   Adenosine 5-triphosphate + H+, proton + dGDP + 0.00340394 prot_O64903 => Adenosine 5-diphosphate + dGTP  (chloroplast)
   Genes: At5g63310

38. 2'-deoxyguanosine 5'-diphosphate:oxidized-thioredoxin 2'-oxidoreductase (R02019), EC 1.17.4.1
   3 H+, proton + Thioredoxin + Guanosine diphosphate + 0.447034 prot_standard => H2O, water + Thioredoxin disulfide + dGDP  (chloroplast)
   Note: Evidence and GPR from Uniprot or BRENDA

39. 5-phosphoribosylamine:diphosphate phospho-alpha-D-ribosyltransferase (glutamate-amidating) (reversible) (R01072_REV_EXP_1), EC 2.4.2.14
   H2O, water + Glutamine + 5-Phosphoribosyl 1-pyrophosphate + 0.00688849 prot_G00550 => Diphosphate, Pyrophosphate + Glutamate + 5-phospho-beta-D-ribosylaminium  (chloroplast)
   Genes: ATTanz_1_2G16920

40. 5-phosphoribosylamine:diphosphate phospho-alpha-D-ribosyltransferase (glutamate-amidating) (R01072_EXP_2), EC 2.4.2.14
   Diphosphate, Pyrophosphate + Glutamate + 5-phospho-beta-D-ribosylaminium + 0.00679554 prot_G01061 => H2O, water + Glutamine + 5-Phosphoribosyl 1-pyrophosphate  (chloroplast)
   Genes: ATTanz_1_4G41920

41. 5-phosphoribosylamine:diphosphate phospho-alpha-D-ribosyltransferase (glutamate-amidating) (reversible) (R01072_REV_EXP_2), EC 2.4.2.14
   H2O, water + Glutamine + 5-Phosphoribosyl 1-pyrophosphate + 0.00679554 prot_G01061 => Diphosphate, Pyrophosphate + Glutamate + 5-phospho-beta-D-ribosylaminium  (chloroplast)
   Genes: ATTanz_1_4G41920

42. 5-phosphoribosylamine:diphosphate phospho-alpha-D-ribosyltransferase (glutamate-amidating) (R01072_EXP_3), EC 2.4.2.14
   Diphosphate, Pyrophosphate + Glutamate + 5-phospho-beta-D-ribosylaminium + 0.00646795 prot_G01047 => H2O, water + Glutamine + 5-Phosphoribosyl 1-pyrophosphate  (chloroplast)
   Genes: ATTanz_1_4G45970

43. 5-phosphoribosylamine:diphosphate phospho-alpha-D-ribosyltransferase (glutamate-amidating) (reversible) (R01072_REV_EXP_3), EC 2.4.2.14
   H2O, water + Glutamine + 5-Phosphoribosyl 1-pyrophosphate + 0.00646795 prot_G01047 => Diphosphate, Pyrophosphate + Glutamate + 5-phospho-beta-D-ribosylaminium  (chloroplast)
   Genes: ATTanz_1_4G45970

44. xanthosine-5'-phosphate:L-glutamine amido-ligase (AMP-forming) (R01231), EC 6.3.5.2
   H2O, water + Adenosine 5-triphosphate + Glutamine + Xanthosine 5'-phosphate + 0.447034 prot_standard => Adenosine 5-monophosphate + Diphosphate, Pyrophosphate + Glutamate + 2 H+, proton + GMP  (chloroplast)
   Note: Evidence and GPR from Uniprot or BRENDA

45. 1-(5-phospho-D-ribosyl)-5-amino-4-imidazolecarboxylate carboxy-lyase (R04209), EC 4.1.1.21
   H+, proton + 5-amino-1-(5-phosphonato-D-ribosyl)imidazolium-4-carboxylate + 0.209643 prot_G00629 => 5-Aminoimidazole ribonucleotide + CO2, carbon dioxide  (chloroplast)
   Genes: ATTanz_1_2G36880

46. 1-(5-phospho-D-ribosyl)-5-amino-4-imidazolecarboxylate carboxy-lyase (reversible) (R04209_REV), EC 4.1.1.21
   5-Aminoimidazole ribonucleotide + CO2, carbon dioxide + 0.209643 prot_G00629 => H+, proton + 5-amino-1-(5-phosphonato-D-ribosyl)imidazolium-4-carboxylate  (chloroplast)
   Genes: ATTanz_1_2G36880

47. rxn01375 (R01885), EC 3.6.1.21
   H2O, water + ADP-ribose + 1.50063 prot_Q9SZ63 => Adenosine 5-monophosphate + 2 H+, proton + alpha-D-Ribose 1-phosphate  (chloroplast)
   Genes: At4g11980
   Note: Imported from aragem model, gpr from Uniprot

48. xanthosine-5'-phosphate:ammonia ligase (AMP-forming) (R01230), EC 6.3.5.2
   Adenosine 5-triphosphate + Xanthosine 5'-phosphate + Ammonia + 0.447034 prot_standard => Adenosine 5-monophosphate + Diphosphate, Pyrophosphate + 2 H+, proton + GMP  (chloroplast)
   Note: Evidence and GPR from Uniprot or BRENDA

49. ATP:dADP phosphotransferase (R01137), EC 2.7.4.6
   Adenosine 5-triphosphate + dADP + 0.00284732 prot_G01281 => Adenosine 5-diphosphate + dATP  (chloroplast)
   Genes: ATTanz_1_5G62780

50. ATP:GTP 3'-diphosphotransferase (R00429_EXP_1), EC 2.7.6.5
   Adenosine 5-triphosphate + Guanosine triphosphate + 0.174355 prot_Q9SYH1 => Adenosine 5-monophosphate + Guanosine 3'-diphosphate 5'-triphosphate  (chloroplast)
   Genes: At1g54130
   Note: Imported from aragem model, gpr from Uniprot

51. ATP:GTP 3'-diphosphotransferase (R00429_EXP_2), EC 2.7.6.5
   Adenosine 5-triphosphate + Guanosine triphosphate + 0.172887 prot_Q9LVJ3 => Adenosine 5-monophosphate + Guanosine 3'-diphosphate 5'-triphosphate  (chloroplast)
   Genes: At3g14050
   Note: Imported from aragem model, gpr from Uniprot

52. ATP:GTP 3'-diphosphotransferase (R00429_EXP_3), EC 2.7.6.5
   Adenosine 5-triphosphate + Guanosine triphosphate + 0.145621 prot_Q84R11 => Adenosine 5-monophosphate + Guanosine 3'-diphosphate 5'-triphosphate  (chloroplast)
   Genes: At3g17470
   Note: Imported from aragem model, gpr from Uniprot

53. ATP:GTP 3'-diphosphotransferase (R00429_EXP_4), EC 2.7.6.5
   Adenosine 5-triphosphate + Guanosine triphosphate + 0.215857 prot_F4JHA2 => Adenosine 5-monophosphate + Guanosine 3'-diphosphate 5'-triphosphate  (chloroplast)
   Genes: At4g02260
   Note: Imported from aragem model, gpr from Uniprot

54. formate:N1-(5-phospho-beta-D-ribosyl)glycinamide ligase (ADP-forming) (R06974), EC 6.3.1.21
   Adenosine 5-triphosphate + Formate + 5-phosphoribosylglycineamide + 0.447034 prot_standard => Adenosine 5-diphosphate + Orthophosphate + H+, proton + 5-phosphoribosyl-formylglycinamide  (chloroplast)
   Note: Evidence and GPR from Uniprot or BRENDA

55. N6-(1,2-dicarboxyethyl)AMP AMP-lyase (fumarate-forming) (R01083_EXP_1), EC 4.3.2.2
   adenylo-succinate + 1.83415 prot_G00353 => Adenosine 5-monophosphate + Fumarate  (chloroplast)
   Genes: ATTanz_1_1G41250

56. N6-(1,2-dicarboxyethyl)AMP AMP-lyase (fumarate-forming) (R01083_EXP_2), EC 4.3.2.2
   adenylo-succinate + 1.85381 prot_G01018 => Adenosine 5-monophosphate + Fumarate  (chloroplast)
   Genes: ATTanz_1_4G25880